A KEGG organism pathway
Organism: Streptomyces sp. PBH53 (Prokaryotes > Bacteria > Actinomycetota > Streptomyces) (part 1 of 2)
The steps and any description are KEGG's general ones. This genome's genes are matched to them by orthology.

Reaction sequence 1
(1) Cob(II)yrinate a,c diamide => Adenosyl cobyrinate a,c diamide. 2 ATP + 2 Cob(II)yrinate a,c diamide + [Reduced NADPH---hemoprotein reductase] <=> 2 Triphosphate + 2 Adenosyl cobyrinate a,c diamide + [Oxidized NADPH---hemoprotein reductase] (R12184, EC 2.5.1.17). Catalysed by cob(I)alamin adenosyltransferase: QR97_08340; cob(I)alamin adenosyltransferase: QR97_33400.
(2) Adenosyl cobyrinate a,c diamide => Adenosyl cobyrinate hexaamide. Adenosyl cobyrinate a,c diamide + 4 L-Glutamine + 4 ATP + 4 H2O <=> Adenosyl cobyrinate hexaamide + 4 L-Glutamate + 4 Orthophosphate + 4 ADP (R05225, EC 6.3.5.10). Catalysed by adenosylcobyric acid synthase: QR97_27755.
(3) Adenosyl cobyrinate hexaamide => Adenosyl cobinamide. ATP + Adenosyl cobyrinate hexaamide + (R)-1-Aminopropan-2-ol <=> ADP + Orthophosphate + Adenosyl cobinamide (R07302, EC 6.3.1.10). Catalysed by adenosylcobinamide-phosphate synthase: QR97_27750.
(4) Adenosyl cobinamide => Adenosyl cobinamide phosphate. Adenosyl cobinamide + ATP <=> Adenosyl cobinamide phosphate + ADP (R05221, EC 2.7.1.156). Catalysed by adenosylcobinamide kinase / adenosylcobinamide-phosphate guanylyltransferase: QR97_02730. Alternatively: Adenosyl cobinamide + GTP <=> Adenosyl cobinamide phosphate + GDP (R06558, EC 2.7.1.156). Catalysed by adenosylcobinamide kinase / adenosylcobinamide-phosphate guanylyltransferase: QR97_02730.
Alternative to steps 3-4: Adenosyl cobyrinate hexaamide => Adenosyl cobinamide phosphate. Adenosyl cobyrinate hexaamide + D-1-Aminopropan-2-ol O-phosphate + ATP <=> Adenosyl cobinamide phosphate + ADP + Orthophosphate (R06529, EC 6.3.1.10). Catalysed by adenosylcobinamide-phosphate synthase: QR97_27750.
(5) Adenosyl cobinamide phosphate => Adenosine-GDP-cobinamide. Adenosyl cobinamide phosphate + GTP <=> Adenosine-GDP-cobinamide + Diphosphate (R05222, EC 2.7.7.62). Catalysed by adenosylcobinamide kinase / adenosylcobinamide-phosphate guanylyltransferase: QR97_02730.
(6) New starting compound: Dimethylbenzimidazole => N1-(5-Phospho-alpha-D-ribosyl)-5,6-dimethylbenzimidazole. Nicotinate D-ribonucleotide + Dimethylbenzimidazole <=> Nicotinate + N1-(5-Phospho-alpha-D-ribosyl)-5,6-dimethylbenzimidazole + H+ (R04148, EC 2.4.2.21). Catalysed by nicotinate-nucleotide--dimethylbenzimidazole phosphoribosyltransferase: QR97_02740, QR97_29765.
(7) N1-(5-Phospho-alpha-D-ribosyl)-5,6-dimethylbenzimidazole => alpha-Ribazole. N1-(5-Phospho-alpha-D-ribosyl)-5,6-dimethylbenzimidazole + H2O <=> alpha-Ribazole + Orthophosphate (R04594, EC 3.1.3.73). Catalysed by ribonuclease H / adenosylcobalamin/alpha-ribazole phosphatase: QR97_02355.
(8) Adenosine-GDP-cobinamide + alpha-Ribazole => Cobamide coenzyme. Cobamide coenzyme + GMP <=> Adenosine-GDP-cobinamide + alpha-Ribazole (R05223, EC 2.7.8.26). Catalysed by adenosylcobinamide-GDP ribazoletransferase: QR97_02760.

Reaction sequence 2
(1) L-Glutamyl-tRNA(Glu) => (S)-4-Amino-5-oxopentanoate. L-Glutamyl-tRNA(Glu) + NADPH + H+ <=> (S)-4-Amino-5-oxopentanoate + tRNA(Glu) + NADP+ (R04109, EC 1.2.1.70). Catalysed by glutamyl-tRNA reductase: QR97_00230.
(2) (S)-4-Amino-5-oxopentanoate => 5-Aminolevulinate. 5-Aminolevulinate <=> (S)-4-Amino-5-oxopentanoate (R02272, EC 5.4.3.8). Catalysed by glutamate-1-semialdehyde 2,1-aminomutase: QR97_17630, QR97_36475.
(3) 5-Aminolevulinate => Porphobilinogen. 2 5-Aminolevulinate <=> Porphobilinogen + 2 H2O (R00036, EC 4.2.1.24). Catalysed by porphobilinogen synthase: QR97_00260.
(4) Porphobilinogen => Hydroxymethylbilane. 4 Porphobilinogen + H2O <=> Hydroxymethylbilane + 4 Ammonia (R00084, EC 2.5.1.61). Catalysed by hydroxymethylbilane synthase: QR97_00235, QR97_32005.
(5) Hydroxymethylbilane => Uroporphyrinogen III. Hydroxymethylbilane <=> Uroporphyrinogen III + H2O (R03165, EC 4.2.1.75). Catalysed by uroporphyrinogen-III synthase: QR97_17395; uroporphyrinogen III methyltransferase / synthase: QR97_00240.
(6) Uroporphyrinogen III => Coproporphyrinogen III. Uroporphyrinogen III <=> Coproporphyrinogen III + 4 CO2 (R03197, EC 4.1.1.37). Catalysed by uroporphyrinogen decarboxylase: QR97_22445.
(7) Coproporphyrinogen III => Coproporphyrin III. Coproporphyrinogen III + 3 Oxygen <=> Coproporphyrin III + 3 Hydrogen peroxide (R04178, EC 1.3.3.15). Catalysed by protoporphyrinogen/coproporphyrinogen III oxidase: QR97_22490.
(8) Coproporphyrin III => Fe-coproporphyrin III. Fe-coproporphyrin III + 2 H+ <=> Coproporphyrin III + Fe2+ (R11329, EC 4.99.1.9). Catalysed by protoporphyrin/coproporphyrin ferrochelatase: QR97_23670.
(9) Fe-coproporphyrin III => Heme. Fe-coproporphyrin III + 2 Hydrogen peroxide <=> Heme + 2 CO2 + 4 H2O (R11522, EC 1.3.98.5). Catalysed by hydrogen peroxide-dependent heme synthase: QR97_22495.

Reaction sequence 3
(1) L-Glutamyl-tRNA(Glu) => (S)-4-Amino-5-oxopentanoate. Reaction R04109 (QR97_00230), as in step 1 of reaction sequence 2.
(2) (S)-4-Amino-5-oxopentanoate => 5-Aminolevulinate. Reaction R02272 (QR97_17630, QR97_36475), as in step 2 of reaction sequence 2.
(3) 5-Aminolevulinate => Porphobilinogen. Reaction R00036 (QR97_00260), as in step 3 of reaction sequence 2.
(4) Porphobilinogen => Hydroxymethylbilane. Reaction R00084 (QR97_00235, QR97_32005), as in step 4 of reaction sequence 2.
(5) Hydroxymethylbilane => Uroporphyrinogen III. Reaction R03165 (QR97_17395, QR97_00240), as in step 5 of reaction sequence 2.
(6) Uroporphyrinogen III => Precorrin 2. 2 S-Adenosyl-L-methionine + Uroporphyrinogen III <=> 2 S-Adenosyl-L-homocysteine + Precorrin 2 (R03194, EC 2.1.1.107). Catalysed by uroporphyrin-III C-methyltransferase / precorrin-2 dehydrogenase / sirohydrochlorin ferrochelatase: QR97_29770; uroporphyrinogen III methyltransferase / synthase: QR97_00240.
(7) Precorrin 2 => Sirohydrochlorin. Precorrin 2 + NAD+ <=> Sirohydrochlorin + NADH + H+ (R03947, EC 1.3.1.76). Catalysed by uroporphyrin-III C-methyltransferase / precorrin-2 dehydrogenase / sirohydrochlorin ferrochelatase: QR97_29770.
(8) Sirohydrochlorin => Siroheme. Siroheme + 2 H+ <=> Fe2+ + Sirohydrochlorin (R02864, EC 4.99.1.4). Catalysed by uroporphyrin-III C-methyltransferase / precorrin-2 dehydrogenase / sirohydrochlorin ferrochelatase: QR97_29770.

Reaction sequence 4
(1) Chorismate => 3-[(1-Carboxyvinyl)oxy]benzoate. Chorismate <=> 3-[(1-Carboxyvinyl)oxy]benzoate + H2O (R10666, EC 4.2.1.151). Catalysed by chorismate dehydratase: QR97_06520.
(2) 3-[(1-Carboxyvinyl)oxy]benzoate => 6-Amino-6-deoxyfutalosine. S-Adenosyl-L-methionine + 3-[(1-Carboxyvinyl)oxy]benzoate + H2O <=> 6-Amino-6-deoxyfutalosine + L-Methionine + HCO3- (R10667, EC 2.5.1.120). Catalysed by aminodeoxyfutalosine synthase: QR97_17530.
(3) 6-Amino-6-deoxyfutalosine => Futalosine. 6-Amino-6-deoxyfutalosine + H2O <=> Futalosine + Ammonia (R10695, EC 3.5.4.40). Catalysed by aminodeoxyfutalosine deaminase: QR97_09850.
(4) Futalosine => Dehypoxanthine futalosine. Futalosine + H2O <=> Dehypoxanthine futalosine + Hypoxanthine (R08587, EC 3.2.2.26). Catalysed by futalosine hydrolase: QR97_15490.
(5) Dehypoxanthine futalosine => Cyclic dehypoxanthine futalosine. Dehypoxanthine futalosine + S-Adenosyl-L-methionine <=> Cyclic dehypoxanthine futalosine + 5'-Deoxyadenosine + L-Methionine (R08588, EC 1.21.98.1). Catalysed by cyclic dehypoxanthinyl futalosine synthase: QR97_06505.
(6) Cyclic dehypoxanthine futalosine => 1,4-Dihydroxy-6-naphthoate. Cyclic dehypoxanthine futalosine <=> 1,4-Dihydroxy-6-naphthoate + Glycerone (R08589, EC 4.1.99.29). Catalysed by 5,8-dihydroxy-2-naphthoate synthase: QR97_15495.

Reaction sequence 5
(1) UMP <=> UDP. ATP + UMP <=> ADP + UDP (R00158, EC 2.7.4.22). Catalysed by uridylate kinase: QR97_09710.
(2) UDP <=> UTP. ATP + UDP <=> ADP + UTP (R00156, EC 2.7.4.6). Catalysed by nucleoside-diphosphate kinase: QR97_03380, QR97_12565.
(3) UTP => CTP. ATP + UTP + Ammonia <=> ADP + Orthophosphate + CTP (R00571, EC 6.3.4.2). Catalysed by CTP synthase: QR97_10675. Alternatively: ATP + UTP + L-Glutamine + H2O <=> ADP + Orthophosphate + CTP + L-Glutamate (R00573, EC 6.3.4.2). Catalysed by CTP synthase: QR97_10675.
(4) CTP <=> CDP. ATP + CDP <=> ADP + CTP (R00570, EC 2.7.4.6). Catalysed by nucleoside-diphosphate kinase: QR97_03380, QR97_12565.

Reaction sequence 6
(1) L-Aspartate => Iminoaspartate. L-Aspartate + Oxygen <=> Iminoaspartate + Hydrogen peroxide (R00481, EC 1.4.3.16). Catalysed by L-aspartate oxidase: QR97_07365.
(2) Iminoaspartate => Quinolinate. Quinolinate + 2 H2O + Orthophosphate <=> Iminoaspartate + Glycerone phosphate (R04292, EC 2.5.1.72). Catalysed by quinolinate synthase: QR97_02675.
(3) Quinolinate => Nicotinate D-ribonucleotide. Nicotinate D-ribonucleotide + Diphosphate + CO2 <=> Quinolinate + 5-Phospho-alpha-D-ribose 1-diphosphate (R03348, EC 2.4.2.19). Catalysed by nicotinate-nucleotide pyrophosphorylase (carboxylating): QR97_07370.
(4) Nicotinate D-ribonucleotide => Deamino-NAD+. ATP + Nicotinate D-ribonucleotide <=> Diphosphate + Deamino-NAD+ (R03005, EC 2.7.7.18). Catalysed by nicotinate-nucleotide adenylyltransferase: QR97_12720.
(5) Deamino-NAD+ => NAD+. ATP + Deamino-NAD+ + L-Glutamine + H2O <=> AMP + Diphosphate + NAD+ + L-Glutamate (R00257, EC 6.3.5.1). Catalysed by NAD+ synthase (glutamine-hydrolysing): nadE (QR97_11870).

Reaction sequence 7
(1) L-Valine <=> 3-Methyl-2-oxobutanoic acid. L-Valine + 2-Oxoglutarate <=> 3-Methyl-2-oxobutanoic acid + L-Glutamate (R01214, EC 2.6.1.42). Catalysed by branched-chain amino acid aminotransferase: QR97_09170, QR97_39090.
(2) 3-Methyl-2-oxobutanoic acid => 2-Dehydropantoate. 5,10-Methylenetetrahydrofolate + 3-Methyl-2-oxobutanoic acid + H2O <=> Tetrahydrofolate + 2-Dehydropantoate (R01226, EC 2.1.2.11). Catalysed by 3-methyl-2-oxobutanoate hydroxymethyltransferase: QR97_03195.
(3) 2-Dehydropantoate => (R)-Pantoate. (R)-Pantoate + NADP+ <=> 2-Dehydropantoate + NADPH + H+ (R02472, EC 1.1.1.169). Catalysed by 2-dehydropantoate 2-reductase: QR97_05350, QR97_22860.
(4) New starting compound: L-Aspartate => beta-Alanine. L-Aspartate <=> beta-Alanine + CO2 (R00489, EC 4.1.1.11). Catalysed by aspartate 1-decarboxylase: QR97_21225, QR97_31050.
(5) (R)-Pantoate + beta-Alanine => Pantothenate. ATP + (R)-Pantoate + beta-Alanine <=> AMP + Diphosphate + Pantothenate (R02473, EC 6.3.2.1). Catalysed by pantoate--beta-alanine ligase: QR97_07360.

Reaction sequence 8
(1) Pantothenate => D-4'-Phosphopantothenate. ATP + Pantothenate <=> ADP + D-4'-Phosphopantothenate (R03018, EC 2.7.1.33). Catalysed by type I pantothenate kinase: QR97_05815; type III pantothenate kinase: QR97_07375.
(2) D-4'-Phosphopantothenate => (R)-4'-Phosphopantothenoyl-L-cysteine. CTP + D-4'-Phosphopantothenate + L-Cysteine <=> CMP + Diphosphate + (R)-4'-Phosphopantothenoyl-L-cysteine (R04231, EC 6.3.2.5). Catalysed by phosphopantothenoylcysteine decarboxylase / phosphopantothenate---cysteine ligase: QR97_29805.
(3) (R)-4'-Phosphopantothenoyl-L-cysteine => Pantetheine 4'-phosphate. (R)-4'-Phosphopantothenoyl-L-cysteine <=> Pantetheine 4'-phosphate + CO2 (R03269, EC 4.1.1.36). Catalysed by phosphopantothenoylcysteine decarboxylase / phosphopantothenate---cysteine ligase: QR97_29805.
(4) Pantetheine 4'-phosphate => Dephospho-CoA. ATP + Pantetheine 4'-phosphate <=> Diphosphate + Dephospho-CoA (R03035, EC 2.7.7.3). Catalysed by pantetheine-phosphate adenylyltransferase: QR97_09485.
(5) Dephospho-CoA => CoA. ATP + Dephospho-CoA <=> ADP + CoA (R00130, EC 2.7.1.24). Catalysed by dephospho-CoA kinase: QR97_27245.

Reaction sequence 9
(1) Pimeloyl-[acyl-carrier protein] => 8-Amino-7-oxononanoate. Pimeloyl-[acyl-carrier protein] + L-Alanine <=> 8-Amino-7-oxononanoate + Acyl-carrier protein + CO2 (R10124, EC 2.3.1.47). Catalysed by 8-amino-7-oxononanoate synthase: QR97_20105.
(2) New starting compound: Pimeloyl-CoA => 8-Amino-7-oxononanoate. Pimeloyl-CoA + L-Alanine <=> 8-Amino-7-oxononanoate + CoA + CO2 (R03210, EC 2.3.1.47). Catalysed by 8-amino-7-oxononanoate synthase: QR97_20105.
(3) 8-Amino-7-oxononanoate => 7,8-Diaminononanoate. S-Adenosyl-L-methionine + 8-Amino-7-oxononanoate <=> S-Adenosyl-4-methylthio-2-oxobutanoate + 7,8-Diaminononanoate (R03231, EC 2.6.1.62). Catalysed by adenosylmethionine---8-amino-7-oxononanoate aminotransferase: QR97_20095.
(4) 7,8-Diaminononanoate => Dethiobiotin. ATP + 7,8-Diaminononanoate + CO2 <=> ADP + Orthophosphate + Dethiobiotin (R03182, EC 6.3.3.3). Catalysed by dethiobiotin synthetase: QR97_20090.
(5) Dethiobiotin => Biotin. Dethiobiotin + Sulfur donor + 2 S-Adenosyl-L-methionine + 2 e- + 2 H+ <=> Biotin + 2 L-Methionine + 2 5'-Deoxyadenosine (R01078, EC 2.8.1.6). Catalysed by biotin synthase: QR97_20100.

Reaction sequence 10
(1) IMP => N6-(1,2-Dicarboxyethyl)-AMP. GTP + IMP + L-Aspartate <=> GDP + Orthophosphate + N6-(1,2-Dicarboxyethyl)-AMP (R01135, EC 6.3.4.4). Catalysed by adenylosuccinate synthase: QR97_11775.
(2) N6-(1,2-Dicarboxyethyl)-AMP => AMP. N6-(1,2-Dicarboxyethyl)-AMP <=> Fumarate + AMP (R01083, EC 4.3.2.2). Catalysed by adenylosuccinate lyase: QR97_20035.
(3) AMP => ADP. ATP + AMP <=> 2 ADP (R00127, EC 2.7.4.3). Catalysed by adenylate kinase: QR97_05885.
(4) ADP => ATP. ATP + NDP <=> ADP + Nucleoside triphosphate (R00331, EC 2.7.4.6). Catalysed by nucleoside-diphosphate kinase: QR97_03380, QR97_12565.

Reaction sequence 11
(1) Octanoyl-[acp] => [Lipoyl-carrier protein E2]-N6-octanoyl-L-lysine. Octanoyl-[acp] + Lipoyl-carrier protein E2 <=> [Lipoyl-carrier protein E2]-N6-octanoyl-L-lysine + Acyl-carrier protein (R12427, EC 2.3.1.181). Catalysed by lipoyl(octanoyl) transferase: QR97_02870.
(2) [Lipoyl-carrier protein E2]-N6-octanoyl-L-lysine => Enzyme N6-(dihydrolipoyl)lysine. [Lipoyl-carrier protein E2]-N6-octanoyl-L-lysine + [Fe-S] cluster scaffold protein carrying a [4Fe-4S]2+ cluster + 2 S-Adenosyl-L-methionine + 2 Reduced [2Fe-2S] ferredoxin + 8 H+ <=> Enzyme N6-(dihydrolipoyl)lysine + [Fe-S] cluster scaffold protein + 2 Hydrogen sulfide + 4 Fe2+ + 2 L-Methionine + 2 5'-Deoxyadenosine + 2 Oxidized [2Fe-2S] ferredoxin (R12423, EC 2.8.1.8). Catalysed by lipoyl synthase: QR97_02875.
(3) From the substrate of step 1: Octanoyl-[acp] => [Glycine cleavage system H]-N6-octanoyl-L-lysine. Octanoyl-[acp] + Glycine cleavage system H <=> [Glycine cleavage system H]-N6-octanoyl-L-lysine + Acyl-carrier protein (R12428, EC 2.3.1.181). Catalysed by lipoyl(octanoyl) transferase: QR97_02870.
(4) [Glycine cleavage system H]-N6-octanoyl-L-lysine => Dihydrolipoylprotein. [Glycine cleavage system H]-N6-octanoyl-L-lysine + [Fe-S] cluster scaffold protein carrying a [4Fe-4S]2+ cluster + 2 S-Adenosyl-L-methionine + 2 Reduced [2Fe-2S] ferredoxin + 8 H+ <=> Dihydrolipoylprotein + [Fe-S] cluster scaffold protein + 2 Hydrogen sulfide + 4 Fe2+ + 2 L-Methionine + 2 5'-Deoxyadenosine + 2 Oxidized [2Fe-2S] ferredoxin (R12424, EC 2.8.1.8). Catalysed by lipoyl synthase: QR97_02875.

Reaction sequence 12 (genes listed for only part of it)
(1) Uroporphyrinogen III => Precorrin 2. Reaction R03194 (QR97_29770, QR97_00240), as in step 6 of reaction sequence 3.
(2) Precorrin 2 => Sirohydrochlorin. Reaction R03947 (QR97_29770), as in step 7 of reaction sequence 3.
(3) Sirohydrochlorin => Cobalt-sirohydrochlorin. Sirohydrochlorin + Cobalt ion <=> Cobalt-sirohydrochlorin + 2 H+ (R05807, EC 4.99.1.3). Catalysed by sirohydrochlorin cobaltochelatase: QR97_33360.
(4) Cobalt-sirohydrochlorin => Cobalt-factor III. Cobalt-sirohydrochlorin + S-Adenosyl-L-methionine <=> Cobalt-factor III + S-Adenosyl-L-homocysteine (R05808, EC 2.1.1.151). Catalysed by precorrin-2/cobalt-factor-2 C20-methyltransferase: QR97_33390.
(5) Cobalt-factor III => Cobalt-precorrin 4. S-Adenosyl-L-methionine + Cobalt-factor III + Reduced acceptor <=> S-Adenosyl-L-homocysteine + Cobalt-precorrin 4 + Acceptor (R11580, EC 2.1.1.272). Catalysed by cobalt-precorrin 5A hydrolase / cobalt-factor III methyltransferase / precorrin-3B C17-methyltransferase: QR97_33370.
(6) Cobalt-precorrin 4 => Cobalt-precorrin 5A. Cobalt-precorrin 4 + S-Adenosyl-L-methionine <=> Cobalt-precorrin 5A + S-Adenosyl-L-homocysteine (R05810, EC 2.1.1.271). Catalysed by precorrin-4/cobalt-precorrin-4 C11-methyltransferase: QR97_33380.
(7) Cobalt-precorrin 5A => Cobalt-precorrin 5B. Cobalt-precorrin 5A + H2O <=> Cobalt-precorrin 5B + Acetaldehyde (R07772, EC 3.7.1.12). Catalysed by cobalt-precorrin 5A hydrolase / cobalt-factor III methyltransferase / precorrin-3B C17-methyltransferase: QR97_33370.
(8) Cobalt-precorrin 5B => Cobalt-precorrin 6. Reaction R07773. No gene is listed for this step.
(9) Cobalt-precorrin 6 => Cobalt-dihydro-precorrin 6. Cobalt-precorrin 6 + NADH + H+ <=> Cobalt-dihydro-precorrin 6 + NAD+ (R05812, EC 1.3.1.106). Catalysed by precorrin-6A/cobalt-precorrin-6A reductase: QR97_34885.
(10) Cobalt-dihydro-precorrin 6 => Cobalt-precorrin 7. Cobalt-dihydro-precorrin 6 + S-Adenosyl-L-methionine <=> Cobalt-precorrin 7 + S-Adenosyl-L-homocysteine + CO2 (R07774, EC 2.1.1.196). Catalysed by precorrin-6B C5,15-methyltransferase / cobalt-precorrin-6B C5,C15-methyltransferase: QR97_29760, QR97_33375.
(11) Cobalt-precorrin 7 => Cobalt-precorrin 8. Cobalt-precorrin 7 + S-Adenosyl-L-methionine <=> Cobalt-precorrin 8 + S-Adenosyl-L-homocysteine (R07775, EC 2.1.1.289). Catalysed by precorrin-6B C5,15-methyltransferase / cobalt-precorrin-6B C5,C15-methyltransferase: QR97_29760, QR97_33375.
(12) Cobalt-precorrin 8 <=> Cobyrinate (R05814, EC 5.4.99.60). Catalysed by precorrin-8X/cobalt-precorrin-8 methylmutase: QR97_33365.
(13) Cobyrinate => Cob(II)yrinate a,c diamide. Cobyrinate + 2 L-Glutamine + 2 ATP + 2 H2O <=> Cob(II)yrinate a,c diamide + 2 L-Glutamate + 2 ADP + 2 Orthophosphate (R05815, EC 6.3.5.11). Catalysed by cobyrinic acid a,c-diamide synthase: QR97_33395.

Reaction sequence 13 (genes listed for only part of it)
(1) Uroporphyrinogen III => Precorrin 2. Reaction R03194 (QR97_29770, QR97_00240), as in step 6 of reaction sequence 3.
(2) Precorrin 2 => Precorrin 3A. S-Adenosyl-L-methionine + Precorrin 2 <=> S-Adenosyl-L-homocysteine + Precorrin 3A + H+ (R03948, EC 2.1.1.130). Catalysed by precorrin-2/cobalt-factor-2 C20-methyltransferase: QR97_33390.
(3) Precorrin 3A => Precorrin 3B. Reaction R05217. No gene is listed for this step.
(4) Precorrin 3B => Precorrin 4. S-Adenosyl-L-methionine + Precorrin 3B <=> S-Adenosyl-L-homocysteine + Precorrin 4 (R05180, EC 2.1.1.131). Catalysed by cobalt-precorrin 5A hydrolase / cobalt-factor III methyltransferase / precorrin-3B C17-methyltransferase: QR97_33370.
(5) Precorrin 4 => Precorrin 5. S-Adenosyl-L-methionine + Precorrin 4 <=> S-Adenosyl-L-homocysteine + Precorrin 5 (R05181, EC 2.1.1.133). Catalysed by precorrin-4/cobalt-precorrin-4 C11-methyltransferase: QR97_33380.
(6) Precorrin 5 => Precorrin 6X. Precorrin 6X + Acetate + S-Adenosyl-L-homocysteine <=> Precorrin 5 + S-Adenosyl-L-methionine + H2O (R05219, EC 2.1.1.152). Catalysed by precorrin-6A synthase: QR97_34890.
(7) Precorrin 6X => Precorrin 6Y. Precorrin 6Y + NADP+ <=> Precorrin 6X + NADPH + H+ (R05150, EC 1.3.1.54). Catalysed by precorrin-6A/cobalt-precorrin-6A reductase: QR97_34885.
(8) Precorrin 6Y => Precorrin 8X. 2 S-Adenosyl-L-methionine + Precorrin 6Y <=> 2 S-Adenosyl-L-homocysteine + Precorrin 8X + CO2 (R05149, EC 2.1.1.132). Catalysed by precorrin-6B C5,15-methyltransferase / cobalt-precorrin-6B C5,C15-methyltransferase: QR97_29760, QR97_33375.
(9) Precorrin 8X <=> Hydrogenobyrinate (R05177, EC 5.4.99.61). Catalysed by precorrin-8X/cobalt-precorrin-8 methylmutase: QR97_33365.
(10) Hydrogenobyrinate => Hydrogenobyrinate a,c diamide. Hydrogenobyrinate + 2 L-Glutamine + 2 ATP + 2 H2O <=> Hydrogenobyrinate a,c diamide + 2 Orthophosphate + 2 L-Glutamate + 2 ADP (R05224, EC 6.3.5.9). Catalysed by cobyrinic acid a,c-diamide synthase: QR97_33395.
(11) Hydrogenobyrinate a,c diamide => Cob(II)yrinate a,c diamide. Hydrogenobyrinate a,c diamide + Cobalt ion + ATP + H2O <=> Cob(II)yrinate a,c diamide + Orthophosphate + ADP + H+ (R05227, EC 6.6.1.2). Catalysed by cobaltochelatase CobN: cobN (QR97_27760).

Reaction sequence 14 (genes listed for only part of it)
(1) L-Glutamate => L-Glutamyl-tRNA(Glu). tRNA(Glu) + L-Glutamate + ATP <=> L-Glutamyl-tRNA(Glu) + Diphosphate + AMP (R05578, EC 6.1.1.17). Catalysed by glutamyl-tRNA synthetase: QR97_09325, QR97_19030.
(2) L-Glutamyl-tRNA(Glu) => (S)-4-Amino-5-oxopentanoate. Reaction R04109 (QR97_00230), as in step 1 of reaction sequence 2.
(3) (S)-4-Amino-5-oxopentanoate => 5-Aminolevulinate. Reaction R02272 (QR97_17630, QR97_36475), as in step 2 of reaction sequence 2.
(4) 5-Aminolevulinate => Porphobilinogen. Reaction R00036 (QR97_00260), as in step 3 of reaction sequence 2.
(5) Porphobilinogen => Hydroxymethylbilane. Reaction R00084 (QR97_00235, QR97_32005), as in step 4 of reaction sequence 2.
(6) Hydroxymethylbilane => Uroporphyrinogen III. Reaction R03165 (QR97_17395, QR97_00240), as in step 5 of reaction sequence 2.
(7) Uroporphyrinogen III => Coproporphyrinogen III. Reaction R03197 (QR97_22445), as in step 6 of reaction sequence 2.
(8) Coproporphyrinogen III => Protoporphyrinogen IX. Reaction R03220 or R06895. No gene is listed for this step.

This pathway is Biosynthesis of cofactors - Streptomyces sp. PBH53.
KEGG pathway stpb01240
Class: Pathway map
